Pathway: Biosynthesis of amino acids - Borreliella garinii BgVir
KEGG pathway bgb01230
Organism: Borreliella garinii BgVir (Prokaryotes > Bacteria > Spirochaetota > Borreliella)
Derived from the reference map by orthology, which does not show that the pathway is active here.
Class: Pathway map

## Glycolysis, core module involving three-carbon compounds (module M00002, complete in this genome)
(1) Glycerone phosphate <=> D-Glyceraldehyde 3-phosphate. D-Glyceraldehyde 3-phosphate <=> Glycerone phosphate (R01015, EC 5.3.1.1). Catalysed by triosephosphate isomerase (TIM): tpiA (KK9_0054).
(2) D-Glyceraldehyde 3-phosphate <=> 3-Phospho-D-glyceroyl phosphate. D-Glyceraldehyde 3-phosphate + Orthophosphate + NAD+ <=> 3-Phospho-D-glyceroyl phosphate + NADH + H+ (R01061, EC 1.2.1.12). Catalysed by glyceraldehyde 3-phosphate dehydrogenase (phosphorylating): gap (KK9_0056).
(3) 3-Phospho-D-glyceroyl phosphate <=> 3-Phospho-D-glycerate. ATP + 3-Phospho-D-glycerate <=> ADP + 3-Phospho-D-glyceroyl phosphate (R01512, EC 2.7.2.3). Catalysed by phosphoglycerate kinase: pgk (KK9_0055).
(4) 3-Phospho-D-glycerate <=> 2-Phospho-D-glycerate. 2-Phospho-D-glycerate <=> 3-Phospho-D-glycerate (R01518, EC 5.4.2.11). Catalysed by 2,3-bisphosphoglycerate-dependent phosphoglycerate mutase: gpmA (KK9_0691).
(5) 2-Phospho-D-glycerate <=> Phosphoenolpyruvate. 2-Phospho-D-glycerate <=> Phosphoenolpyruvate + H2O (R00658, EC 4.2.1.11). Catalysed by enolase 1/2/3: eno (KK9_0341).
(6) Phosphoenolpyruvate => Pyruvate. ATP + Pyruvate <=> ADP + Phosphoenolpyruvate (R00200, EC 2.7.1.40). Catalysed by pyruvate kinase: pyk (KK9_0352).

## Cysteine biosynthesis, methionine => cysteine (module M00609, partly present)
(1) L-Methionine => S-Adenosyl-L-methionine. Orthophosphate + Diphosphate + S-Adenosyl-L-methionine <=> ATP + L-Methionine + H2O (R00177, EC 2.5.1.6). Catalysed by S-adenosylmethionine synthetase: metK (KK9_0380).
(2) S-Adenosyl-L-methionine => S-Adenosyl-L-homocysteine. Reaction R10404. No gene is listed for this step.
(3) S-Adenosyl-L-homocysteine => S-Ribosyl-L-homocysteine. S-Adenosyl-L-homocysteine + H2O <=> S-Ribosyl-L-homocysteine + Adenine (R00194, EC 3.2.2.9). Catalysed by adenosylhomocysteine nucleosidase: pfs-1 (KK9_0379), pfs-2 (KK9_0613).
(4) S-Ribosyl-L-homocysteine => L-Homocysteine. S-Ribosyl-L-homocysteine <=> (S)-4,5-Dihydroxypentane-2,3-dione + L-Homocysteine (R01291, EC 4.4.1.21). Catalysed by S-ribosylhomocysteine lyase: KK9_0381.
(5) L-Homocysteine => L-Cystathionine. Reaction R10305. No gene is listed for this step.
(6) L-Cystathionine => L-Cysteine. Reaction R01001. No gene is listed for this step.

## Formaldehyde assimilation, ribulose monophosphate pathway (module M00345, partly present)
(1) D-Ribulose 5-phosphate + Formaldehyde <=> D-arabino-Hex-3-ulose 6-phosphate. Reaction R05338. No gene is listed for this step.
(2) D-arabino-Hex-3-ulose 6-phosphate <=> D-Fructose 6-phosphate. Reaction R05339. No gene is listed for this step.
(3) D-Fructose 6-phosphate <=> D-Fructose 1,6-bisphosphate. ATP + D-Fructose 6-phosphate <=> ADP + D-Fructose 1,6-bisphosphate (R00756, EC 2.7.1.11). Catalysed by 6-phosphofructokinase 1: pfk (KK9_0761).
(4) D-Fructose 1,6-bisphosphate <=> D-Glyceraldehyde 3-phosphate. D-Fructose 1,6-bisphosphate <=> Glycerone phosphate + D-Glyceraldehyde 3-phosphate (R01068, EC 4.1.2.13). Catalysed by fructose-bisphosphate aldolase, class II: fba (KK9_0461).

## Further reactions
  Carbamoyl phosphate + L-Ornithine => L-Citrulline. Carbamoyl phosphate + L-Ornithine <=> Orthophosphate + L-Citrulline (R01398, EC 2.1.3.3). Catalysed by ornithine carbamoyltransferase: arcB (KK9_0883).
  D-Ribulose 5-phosphate <=> D-Ribose 5-phosphate. D-Ribose 5-phosphate <=> D-Ribulose 5-phosphate (R01056, EC 5.3.1.6). Catalysed by ribose 5-phosphate isomerase A: rpi (KK9_0690).
  D-Ribose 5-phosphate => 5-Phospho-alpha-D-ribose 1-diphosphate. ATP + D-Ribose 5-phosphate <=> AMP + 5-Phospho-alpha-D-ribose 1-diphosphate (R01049, EC 2.7.6.1). Catalysed by ribose-phosphate pyrophosphokinase: prs (KK9_0565).
  Glycine <=> L-Serine. 5,10-Methylenetetrahydrofolate + Glycine + H2O <=> Tetrahydrofolate + L-Serine (R00945, EC 2.1.2.1). Catalysed by glycine hydroxymethyltransferase: glyA (KK9_0626).

## Modules complete in this genome
  Glycolysis, core module involving three-carbon compounds (M00002)
  PRPP biosynthesis, ribose-5P => PRPP (M00005)
